Phenylalanine metabolism in Staphylococcus aureus M1193
Subsystem of AGORA2 Staphylococcus aureus M1193, a genome-scale metabolic model of Staphylococcus aureus M1193, version 2.01. It holds 11 reactions and 11 genes.

1. 3-deoxy-D-arabino-heptulosonate 7-phosphate synthetase, EC 4.1.2.15
   D-Erythrose 4-phosphate + Water + Phosphoenolpyruvate -> 2-Dehydro-3-deoxy-D-arabino-heptonate 7-phosphate + hydrogenphosphate  (cytosol)
   Genes: unknown gene and I893_RS16530 and unknown gene

2. 3-dehydroquinate synthase, EC 4.2.3.4
   2-Dehydro-3-deoxy-D-arabino-heptonate 7-phosphate -> 3-Dehydroquinate + hydrogenphosphate  (cytosol)
   Genes: I893_RS15215

3. 3-dehydroquinate dehydratase, irreversible, EC 4.2.1.10
   3-Dehydroquinate -> 3-Dehydroshikimate + Water  (cytosol)
   Genes: I893_RS12060

4. shikimate dehydrogenase, EC 1.1.1.25
   3-Dehydroshikimate + proton + Nicotinamide adenine dinucleotide phosphate - reduced <-> Nicotinamide adenine dinucleotide phosphate + Shikimate  (cytosol)
   Genes: I893_RS15850

5. shikimate kinase, EC 2.7.1.71
   ATP + Shikimate -> ADP + proton + Shikimate 5-phosphate  (cytosol)
   Genes: 1303784.3.2322_1.peg

6. 3-phosphoshikimate 1-carboxyvinyltransferase, EC 2.5.1.19
   Phosphoenolpyruvate + Shikimate 5-phosphate <-> 5-O-(1-Carboxyvinyl)-3-phosphoshikimate + hydrogenphosphate  (cytosol)
   Genes: 1303784.3.2247_6.peg

7. chorismate synthase, EC 4.2.3.5
   5-O-(1-Carboxyvinyl)-3-phosphoshikimate -> chorismate + hydrogenphosphate  (cytosol)
   Genes: 1303784.3.2249.peg

8. chorismate mutase, EC 5.4.99.5
   chorismate -> Prephenate  (cytosol)
   Genes: 1303784.3.2517_10.peg

9. L-arogenate:2-oxoglutarate aminotransferase, EC 2.6.1.57
   L-Arogenate + Oxaloacetate <-> L-aspartate + Prephenate  (cytosol)
   Genes: 1303784.3.1532_17.peg or 1303784.3.99_21.peg

10. prephenate dehydratase, EC 4.2.1.51
   proton + Prephenate -> Carbon dioxide + Water + keto-phenylpyruvate  (cytosol)
   Genes: 1303784.3.78_13.peg

11. Phenylalanine Transaminase, EC 2.6.1.1, 2.6.1.42, 2.6.1.5, 2.6.1.57, 2.6.1.58, 2.6.1.9
   2-Oxoglutarate + L-phenylalanine <-> L-glutamate + keto-phenylpyruvate  (cytosol)
   Genes: 1303784.3.1532_17.peg or 1303784.3.99_21.peg